# De Novo Triacylglycerol Biosynthesis TG(14:1(9Z)/18:3(6Z,9Z,12Z)/22:5(4Z,7Z,10Z,13Z,16Z)) (SMP0073298, PW074314)

Organism: Bos taurus
Category: Metabolic

## Reactions
1. NADH + Dihydroxyacetone phosphate + Hydrogen Ion => NAD + Glycerol 3-phosphate; enzyme: Glycerol-3-phosphate dehydrogenase [NAD(+)], cytoplasmic (GPD1)
2. Myristoleoyl-CoA + Glycerol 3-phosphate => Coenzyme A + LPA(14:1(9Z)/0:0); enzyme: Dihydroxyacetone phosphate acyltransferase (GNPAT)
3. Transport: LPA(14:1(9Z)/0:0) [Mitochondrial Outer Membrane] => LPA(14:1(9Z)/0:0) [Endoplasmic Reticulum Membrane]
4. gamma-Linolenoyl-CoA + LPA(14:1(9Z)/0:0) => Coenzyme A + PA(14:1(9Z)/18:3(6Z,9Z,12Z)); enzyme: 1-acyl-sn-glycerol-3-phosphate acyltransferase alpha (AGPAT1)
5. Water + PA(14:1(9Z)/18:3(6Z,9Z,12Z)) => DG(14:1(9Z)/18:3(6Z,9Z,12Z)/0:0) + Phosphate; enzyme: Lipin 1 (LPIN1)
6. Osbondoyl-CoA + DG(14:1(9Z)/18:3(6Z,9Z,12Z)/0:0) => Coenzyme A + TG(14:1(9Z)/18:3(6Z,9Z,12Z)/22:5(4Z,7Z,10Z,13Z,16Z)); enzyme: Diacylglycerol O-acyltransferase 1 (DGAT1)

## Linked pathways
Glycolysis via Dihydroxyacetone phosphate

## Proteins
Glycerol-3-phosphate dehydrogenase [NAD(+)], cytoplasmic (GPD1, Q5EA88); Dihydroxyacetone phosphate acyltransferase (GNPAT, A4IF87); Lipin 1 (LPIN1, E1BPE8); Diacylglycerol O-acyltransferase 1 (DGAT1, Q8MK44); 1-acyl-sn-glycerol-3-phosphate acyltransferase alpha (AGPAT1, Q95JH2)

## Metabolites
Coenzyme A; DG(14:1(9Z)/18:3(6Z,9Z,12Z)/0:0); Dihydroxyacetone phosphate; Glycerol 3-phosphate; Hydrogen Ion; LPA(14:1(9Z)/0:0); Myristoleoyl-CoA; NAD; NADH; Osbondoyl-CoA; PA(14:1(9Z)/18:3(6Z,9Z,12Z)); Phosphate; TG(14:1(9Z)/18:3(6Z,9Z,12Z)/22:5(4Z,7Z,10Z,13Z,16Z)); Water; gamma-Linolenoyl-CoA

## Description
A triglyceride (TG, triacylglycerol, TAG, or triacylglyceride) is an ester derived from glycerol and three fatty acids. Triglycerides are the main constituents of body fat in humans and other animals, as well as vegetable fat. They are also present in the blood to enable the bidirectional transference of adipose fat and blood glucose from the liver, and are a major component of human skin oils (Wikipedia). De novo biosynthesis of triglycerides is also known as the phosphatidic acid pathway, and it is mainly associated with the liver and adipose tissue. All membrane-localized enzymes are coloured dark green in the image. First, dihydroxyacetone phosphate (or glycerone phosphate) from glycolysis is used by the cytosolic enzyme glycerol-3-phosphate dehydrogenase [NAD(+)] to synthesize sn-glycerol 3-phosphate. Second, the mitochondrial outer membrane enzyme glycerol-3-phosphate acyltransferase esterifies an acyl-group to the sn-1 position of sn-glycerol 3-phosphate to form 1-acyl-sn-glycerol 3-phosphate (lysophosphatidic acid or LPA). The next three steps are localized to the endoplasmic reticulum membrane. The enzyme 1-acyl-sn-glycerol-3-phosphate acyltransferase converts LPA into phosphatidic acid (1,2-diacyl-sn-glycerol 3-phosphate) by esterifying an acyl-group to the sn-2 position of the glycerol backbone. Next, magnesium-dependent phosphatidate phosphatase catalyzes the conversion of phosphatidic acid into diacylglycerol. Last, the enzyme diacylglycerol O-acyltransferase synthesizes triacylglycerol from diacylglycerol and a fatty acyl-CoA.